Cardiolipin Biosynthesis CL(a-13:0/i-14:0/a-13:0/a-21:0)[rac] (PW397537)

Organism: Homo sapiens
Category: Metabolic

Reactions among these elements:
1. Dihydroxyacetone phosphate + NADH => Glycerol 3-phosphate + NAD; enzyme: Glycerol-3-phosphate dehydrogenase [NAD(+)], cytoplasmic (GPD1)
2. Anteisotridecanoyl-CoA + Glycerol 3-phosphate => Coenzyme A + LysoPA(a-13:0/0:0); enzyme: Glycerol-3-phosphate acyltransferase (GPAM)
3. LysoPA(a-13:0/0:0) + Isotetradecanoyl-CoA => PA(a-13:0/i-14:0) + Coenzyme A; enzyme: 1-Acyl-sn-glycerol-3-phosphate acyltransferase epsilon (AGPAT5)
4. Cytidine triphosphate + PA(a-13:0/i-14:0) => Pyrophosphate + CDP-DG(a-13:0/i-14:0); enzyme: Phosphatidate cytidylyltransferase 2 (CDS2)
5. CDP-DG(a-13:0/i-14:0) + Glycerol 3-phosphate => PGP(a-13:0/i-14:0) + Cytidine monophosphate; enzyme: CDP-diacylglycerol--glycerol-3-phosphate 3-phosphatidyltransferase, mitochondrial (PGS1)

Proteins:
Glycerol-3-phosphate dehydrogenase [NAD(+)], cytoplasmic (GPD1, P21695); 1-Acyl-sn-glycerol-3-phosphate acyltransferase epsilon (AGPAT5, Q9NUQ2); Phosphatidate cytidylyltransferase 2 (CDS2, O95674); CDP-diacylglycerol--glycerol-3-phosphate 3-phosphatidyltransferase, mitochondrial (PGS1, Q32NB8); Phosphatidylglycerophosphatase and protein-tyrosine phosphatase 1 (PTPMT1, Q8WUK0); Cardiolipin synthase (CRLS1, Q9UJA2); Glycerol-3-phosphate acyltransferase

Genes in the diagram:
GPAM

Metabolites:
Anteisotridecanoyl-CoA; CDP-DG(a-13:0/a-21:0); CDP-DG(a-13:0/i-14:0); Coenzyme A; Cytidine monophosphate; Cytidine triphosphate; Dihydroxyacetone phosphate; Glycerol 3-phosphate; Hydrogen Ion; Isotetradecanoyl-CoA; LysoPA(a-13:0/0:0); NAD; NADH; PA(a-13:0/i-14:0); PG(16:0/16:0); PGP(a-13:0/i-14:0); Phosphate; Pyrophosphate; Water

Description:
Cardiolipin (CL) is an important component of the inner mitochondrial membrane where it constitutes about 20% of the total lipid composition. It is essential for the optimal function of numerous enzymes that are involved in mitochondrial energy metabolism (Wikipedia). Cardiolipin biosynthesis occurs mainly in the mitochondria, but there also exists an alternative synthesis route for CDP-diacylglycerol that takes place in the endoplasmic reticulum. This second route may supplement this pathway. All membrane-localized enzymes are coloured dark green in the image. First, dihydroxyacetone phosphate (or glycerone phosphate) from glycolysis is used by the cytosolic enzyme glycerol-3-phosphate dehydrogenase [NAD(+)] to synthesize sn-glycerol 3-phosphate. Second, the mitochondrial outer membrane enzyme glycerol-3-phosphate acyltransferase esterifies an acyl-group to the sn-1 position of sn-glycerol 3-phosphate to form 1-acyl-sn-glycerol 3-phosphate (lysophosphatidic acid or LPA). Third, the enzyme 1-acyl-sn-glycerol-3-phosphate acyltransferase converts LPA into phosphatidic acid (PA or 1,2-diacyl-sn-glycerol 3-phosphate) by esterifying an acyl-group to the sn-2 position of the glycerol backbone. PA is then transferred to the inner mitochondrial membrane to continue cardiolipin synthesis. Fourth, magnesium-dependent phosphatidate cytidylyltransferase catalyzes the conversion of PA into CDP-diacylglycerol. Fifth, CDP-diacylglycerol--glycerol-3-phosphate 3-phosphatidyltransferase synthesizes phosphatidylglycerophosphate (PGP). Sixth, phosphatidylglycerophosphatase and protein-tyrosine phosphatase dephosphorylates PGP to form phosphatidylglycerol (PG). Last, cardiolipin synthase catalyzes the synthesis of cardiolipin by transferring a phosphatidyl group from a second CDP-diacylglycerol to PG. It requires a divalent metal cation cofactor.

References:
PMID 16678169, PMID 21173190, PMID 22409430, PMID 16460752